Nucleotide excision repair - Haemophilus influenzae PittGG (nontypeable)
KEGG pathway hiq03420
Organism: Haemophilus influenzae PittGG (nontypeable) (Prokaryotes > Bacteria > other Gammaproteobacteria > Haemophilus)
Derived from the reference map by orthology, which does not show that the pathway is active here.
Only part of this genome's gene assignments is listed here.
Class: Genetic Information Processing > Replication and repair

Genes
ligA (CGSHiGG_09150): NAD-dependent DNA ligase LigA [K01972; EC 6.5.1.2]
CGSHiGG_07800: DNA polymerase I [K02335; EC 2.7.7.7]
CGSHiGG_09635: DNA helicase II [K03657; EC 5.6.2.4]
CGSHiGG_01775: excinuclease ABC subunit B [K03702]
CGSHiGG_01720: transcription-repair coupling factor [K03723; EC 5.6.2.4]
